Nicotinate and nicotinamide metabolism - Mycobacterium sp. JS623
KEGG pathway msa00760
Organism: Mycobacterium sp. JS623 (Prokaryotes > Bacteria > Actinomycetota > Mycobacterium)
Derived from the reference map by orthology, which does not show that the pathway is active here.
Class: Metabolism > Metabolism of cofactors and vitamins

NAD biosynthesis, aspartate => quinolinate => NAD (module M00115, complete in this genome):
1. L-Aspartate => Iminoaspartate. L-Aspartate + Oxygen <=> Iminoaspartate + Hydrogen peroxide (R00481, EC 1.4.3.16). Catalysed by L-aspartate oxidase: Mycsm_02960.
2. Iminoaspartate => Quinolinate. Quinolinate + 2 H2O + Orthophosphate <=> Iminoaspartate + Glycerone phosphate (R04292, EC 2.5.1.72). Catalysed by quinolinate synthase: Mycsm_02959.
3. Quinolinate => Nicotinate D-ribonucleotide. Nicotinate D-ribonucleotide + Diphosphate + CO2 <=> Quinolinate + 5-Phospho-alpha-D-ribose 1-diphosphate (R03348, EC 2.4.2.19). Catalysed by nicotinate-nucleotide pyrophosphorylase (carboxylating): Mycsm_02961.
4. Nicotinate D-ribonucleotide <=> Deamino-NAD+. ATP + Nicotinate D-ribonucleotide <=> Diphosphate + Deamino-NAD+ (R03005, EC 2.7.7.18). Catalysed by nicotinate-nucleotide adenylyltransferase: Mycsm_04192.
5. Deamino-NAD+ => NAD+. ATP + Deamino-NAD+ + L-Glutamine + H2O <=> AMP + Diphosphate + NAD+ + L-Glutamate (R00257, EC 6.3.5.1). Catalysed by NAD+ synthase (glutamine-hydrolysing): Mycsm_04200, Mycsm_03564.

Further reactions:
* 2,6-Dihydroxypyridine => 2,3,6-Trihydroxypyridine. 2,6-Dihydroxypyridine + Oxygen + NADH + H+ <=> 2,3,6-Trihydroxypyridine + NAD+ + H2O (R04130, EC 1.14.13.10). Catalysed by 2,6-dihydroxypyridine 3-monooxygenase: Mycsm_00621.
* Succinate semialdehyde => Succinate. Succinate semialdehyde + NAD+ + H2O <=> Succinate + NADH + H+ (R00713, EC 1.2.1.16). Catalysed by succinate-semialdehyde dehydrogenase / glutarate-semialdehyde dehydrogenase: Mycsm_05295, Mycsm_01926.
* Succinate semialdehyde => Succinate. Succinate semialdehyde + NADP+ + H2O <=> Succinate + NADPH + H+ (R00714, EC 1.2.1.16, 1.2.1.79). Catalysed by succinate-semialdehyde dehydrogenase / glutarate-semialdehyde dehydrogenase: Mycsm_05295, Mycsm_01926.
* Nicotinate D-ribonucleotide <=> Nicotinate. Nicotinate D-ribonucleotide + Diphosphate + ADP + Orthophosphate <=> Nicotinate + 5-Phospho-alpha-D-ribose 1-diphosphate + ATP + H2O + H+ (R01724, EC 6.3.4.21). Catalysed by nicotinate phosphoribosyltransferase: Mycsm_04623.
* Nicotinate D-ribonucleotide => Nicotinate D-ribonucleoside. Nicotinate D-ribonucleotide + H2O <=> Nicotinate D-ribonucleoside + Orthophosphate (R03346, EC 3.1.3.5). Catalysed by 5'-nucleotidase: Mycsm_02336.
* Nicotinate D-ribonucleoside <=> Nicotinate. Nicotinate D-ribonucleoside + Orthophosphate <=> Nicotinate + alpha-D-Ribose 1-phosphate + H+ (R02295, EC 2.4.2.1). Catalysed by purine-nucleoside phosphorylase: Mycsm_01282.
* Deamino-NAD+ => Nicotinate D-ribonucleotide. Deamino-NAD+ + H2O <=> AMP + Nicotinate D-ribonucleotide (R03004, EC 3.6.1.22, 3.6.1.9). Catalysed by NAD+ diphosphatase: Mycsm_01448; nucleoside triphosphate diphosphatase: Mycsm_05159.
* Nicotinamide => Nicotinate. Nicotinamide + H2O <=> Nicotinate + Ammonia (R01268, EC 3.5.1.19). Catalysed by nicotinamidase/pyrazinamidase: Mycsm_06294.
* NAD+ => Nicotinamide D-ribonucleotide. NAD+ + H2O <=> AMP + Nicotinamide D-ribonucleotide (R00103, EC 3.6.1.22, 3.6.1.9). Catalysed by NAD+ diphosphatase: Mycsm_01448; nucleoside triphosphate diphosphatase: Mycsm_05159.
* Nicotinamide D-ribonucleotide <=> NAD+. ATP + Nicotinamide D-ribonucleotide <=> Diphosphate + NAD+ (R00137, EC 2.7.7.18). Catalysed by nicotinate-nucleotide adenylyltransferase: Mycsm_04192.
* NAD+ => NADP+. ATP + NAD+ <=> ADP + NADP+ (R00104, EC 2.7.1.23). Catalysed by NAD+ kinase: Mycsm_03111.
* NAD+ <=> NADP+. NADPH + NAD+ <=> NADP+ + NADH (R00112, EC 1.6.1.1). Catalysed by NAD(P) transhydrogenase: Mycsm_02020, Mycsm_02583.
* NAD+ => Nicotinamide. NAD+ + Histone N6-acetyl-L-lysine + H2O <=> Nicotinamide + Histone-L-lysine + O-Acetyl-ADP-ribose + H+ (R10633, EC 2.3.1.286). Catalysed by NAD-dependent protein deacetylase/lipoamidase: Mycsm_04966.
* NAD+ => Nicotinamide. NAD+ + Protein N6-acetyl-L-lysine + H2O <=> Nicotinamide + Protein lysine + O-Acetyl-ADP-ribose + H+ (R10634, EC 2.3.1.286). Catalysed by NAD-dependent protein deacetylase/lipoamidase: Mycsm_04966.
* NAD+ <=> NADP+. NADPH + NAD+ + H+ <=> NADP+ + NADH + H+ (R13176, EC 7.1.1.1). Catalysed by proton-translocating NAD(P)+ transhydrogenase subunit alpha: Mycsm_00070, Mycsm_01490, Mycsm_01491; proton-translocating NAD(P)+ transhydrogenase subunit beta: Mycsm_00069, Mycsm_01489.
* Nicotinamide D-ribonucleotide => Nicotinate D-ribonucleotide. Nicotinamide D-ribonucleotide + H2O <=> Nicotinate D-ribonucleotide + Ammonia (R02322, EC 3.5.1.42). Catalysed by nicotinamide-nucleotide amidase: Mycsm_02527.
* Nicotinamide D-ribonucleotide => Nicotinamide-beta-riboside. Nicotinamide D-ribonucleotide + H2O <=> Nicotinamide-beta-riboside + Orthophosphate (R02323, EC 3.1.3.5). Catalysed by 5'-nucleotidase: Mycsm_02336.
* Nicotinamide-beta-riboside <=> Nicotinamide. Nicotinamide-beta-riboside + Orthophosphate <=> Nicotinamide + alpha-D-Ribose 1-phosphate (R02294, EC 2.4.2.1). Catalysed by purine-nucleoside phosphorylase: Mycsm_01282.

Modules complete in this genome:
* NAD biosynthesis, aspartate => quinolinate => NAD (M00115)
